pairedModel_3B05_Kbase.sbml_C1R06_Kbase (ashi198/FBA_analysis): Reactions with no subsystem (part 15 of 15)
Organism: an organism or community that the file does not name
2112 reactions.

1974. D glycero beta D manno heptose 7 phosphate aldose ketose isomerase (C1R06_Kbase.sbml_R_rxn03917_c0)
   Sedoheptulose7 phosphate ⇌ D Glycero D manno heptose7 phosphate  (cytosol_0)
   Note: PROTEIN_ASSOCIATION:C1R06.fsa_assembly.RAST.CDS.1914

1975. ATP D glycero beta D manno heptose 7 phosphate 1 phosphotransferase (C1R06_Kbase.sbml_R_rxn03918_c0)
   ATP + D Glycero D manno heptose7 phosphate → H plus + ADP + D Glycero D manno heptose1 7 bisphosphate  (cytosol_0)
   Note: PROTEIN_ASSOCIATION:(C1R06.fsa_assembly.RAST.CDS.1910 or C1R06.fsa_assembly.RAST.CDS.1910)

1976. D glycero beta D manno heptose 1 7 bisphosphate 7 phosphohydrolase (C1R06_Kbase.sbml_R_rxn03919_c0)
   H2O + D Glycero D manno heptose1 7 bisphosphate → Phosphate + D Glycero D manno heptose1 phosphate  (cytosol_0)
   Note: PROTEIN_ASSOCIATION:C1R06.fsa_assembly.RAST.CDS.2490

1977. ATP D glycero beta D manno heptose 1 phosphate adenylyltransferase (C1R06_Kbase.sbml_R_rxn03916_c0)
   ATP + D Glycero D manno heptose1 phosphate → PPi + ADP D glycero D manno heptose  (cytosol_0)
   Note: PROTEIN_ASSOCIATION:(C1R06.fsa_assembly.RAST.CDS.1910 or C1R06.fsa_assembly.RAST.CDS.1910)

1978. 10 methyl 3 hydroxy dodecanoyl ACP hydro lyase (C1R06_Kbase.sbml_R_rxn05373_c0)
   10 methyl 3 hydroxy dodecanoyl ACP ⇌ H2O + 10 methyl trans dodec 2 enoyl ACP  (cytosol_0)
   Note: PROTEIN_ASSOCIATION:(C1R06.fsa_assembly.RAST.CDS.178 or C1R06.fsa_assembly.RAST.CDS.1119)

1979. 3R 3 Hydroxybutanoyl acyl carrier protein hydro lyase (C1R06_Kbase.sbml_R_rxn05330_c0)
   D 3 Hydroxyhexanoyl acp ⇌ H2O + 2E Hexenoyl acp  (cytosol_0)
   Note: PROTEIN_ASSOCIATION:(C1R06.fsa_assembly.RAST.CDS.178 or C1R06.fsa_assembly.RAST.CDS.1119)

1980. 3 methylbutanoyl CoA acceptor 2 3 oxidoreductase (C1R06_Kbase.sbml_R_rxn02866_c0)
   FADH2 + Dimethylacryloyl CoA → H plus + FAD + Isovaleryl CoA  (cytosol_0)
   Note: PROTEIN_ASSOCIATION:C1R06.fsa_assembly.RAST.CDS.2562

1981. Propionyladenylate CoA propionyltransferase (C1R06_Kbase.sbml_R_rxn00675_c0)
   CoA + Propionyladenylate → H plus + AMP + Propionyl CoA  (cytosol_0)
   Note: PROTEIN_ASSOCIATION:(C1R06.fsa_assembly.RAST.CDS.811 or C1R06.fsa_assembly.RAST.CDS.1053)

1982. R06063 (C1R06_Kbase.sbml_R_rxn04132_c0)
   H2O + 5 Hydroxyisourate → H plus + CO2 + R Allantoin  (cytosol_0)
   Note: PROTEIN_ASSOCIATION:Unknown

1983. P1 P4 bis5 uridyl tetraphosphate uridylohydrolase (C1R06_Kbase.sbml_R_rxn00714_c0)
   H2O + UppppU → H plus + UMP + UTP  (cytosol_0)
   Note: PROTEIN_ASSOCIATION:C1R06.fsa_assembly.RAST.CDS.3921

1984. nitric oxide NADPH2 oxygen oxidoreductase (C1R06_Kbase.sbml_R_rxn03990_c0)
   NADH + 2 O2 + 2 NO → H plus + NAD + 2 Nitrate  (cytosol_0)
   Note: PROTEIN_ASSOCIATION:C1R06.fsa_assembly.RAST.CDS.3240

1985. anteisopentadecanoyl Diacylglycerol kinase (C1R06_Kbase.sbml_R_rxn10257_c0)
   ATP + 1 2 Dianteisopentadecanoyl sn glycerol ⇌ ADP + 1 2 dianteisopentadecanoyl sn glycerol 3 phosphate  (cytosol_0)
   Note: PROTEIN_ASSOCIATION:(C1R06.fsa_assembly.RAST.CDS.2280 or C1R06.fsa_assembly.RAST.CDS.3298)

1986. UDP phosphohydrolase (C1R06_Kbase.sbml_R_rxn00116_c0)
   UDP + H2O → 2 H plus + Phosphate + UMP  (cytosol_0)
   Note: PROTEIN_ASSOCIATION:C1R06.fsa_assembly.RAST.CDS.1377

1987. ATP GTP 3 diphosphotransferase (C1R06_Kbase.sbml_R_rxn00303_c0)
   ATP + GTP → 2 H plus + AMP + Guanosine 5 triphosphate 3 diphosphate  (cytosol_0)
   Note: PROTEIN_ASSOCIATION:(C1R06.fsa_assembly.RAST.CDS.3931 or C1R06.fsa_assembly.RAST.CDS.3406)

1988. R04132 (C1R06_Kbase.sbml_R_rxn02883_c0)
   2 4 Dihydroxyhept 2 enedioate → H2O + 2 Oxohept 3 enedioate  (cytosol_0)
   Note: PROTEIN_ASSOCIATION:C1R06.fsa_assembly.RAST.CDS.790

1989. ATP diphosphate lyase cyclizing 3 5 cyclic AMP forming (C1R06_Kbase.sbml_R_rxn00065_c0)
   ATP → PPi + H plus + cAMP  (cytosol_0)
   Note: PROTEIN_ASSOCIATION:C1R06.fsa_assembly.RAST.CDS.1852

1990. O Phospho 4 hydroxy L threonine phospho lyase adding water (C1R06_Kbase.sbml_R_rxn03446_c0)
   H2O + 4 Phosphonooxy threonine → Phosphate + 4 Hydroxy L threonine  (cytosol_0)
   Note: PROTEIN_ASSOCIATION:C1R06.fsa_assembly.RAST.CDS.35

1991. 9 methyl 3 hydroxy decanoyl ACP hydro lyase (C1R06_Kbase.sbml_R_rxn05394_c0)
   9 methyl 3 hydroxy decanoyl ACP ⇌ H2O + 9 methyl trans dec 2 enoyl ACP  (cytosol_0)
   Note: PROTEIN_ASSOCIATION:C1R06.fsa_assembly.RAST.CDS.178

1992. ATP pantothenate 4 phosphotransferase (C1R06_Kbase.sbml_R_rxn03047_c0)
   ATP + N Pantothenoylcysteine → H plus + ADP + R 4 Phosphopantothenoyl L cysteine  (cytosol_0)
   Note: PROTEIN_ASSOCIATION:C1R06.fsa_assembly.RAST.CDS.3549

1993. 3 Methylcrotonoyl CoA carbon dioxide ligase ADP forming (C1R06_Kbase.sbml_R_rxn02889_c0)
   ATP + H2CO3 + Dimethylacryloyl CoA → H plus + ADP + Phosphate + 3 Methylglutaconyl CoA  (cytosol_0)
   Note: PROTEIN_ASSOCIATION:(C1R06.fsa_assembly.RAST.CDS.2559 or C1R06.fsa_assembly.RAST.CDS.2561)

1994. Lysophospholipase L2 2 acylglycerophosphoethanolamine n C14 1 (C1R06_Kbase.sbml_R_rxn08840_c0)
   H2O + 2 Acyl sn glycero 3 phosphoethanolamine tetradec 7 enoyl → H plus + Glycerophosphoethanolamine + tetradecenoate  (cytosol_0)
   Note: PROTEIN_ASSOCIATION:C1R06.fsa_assembly.RAST.CDS.1981

1995. NAD plus phosphohydrolase (C1R06_Kbase.sbml_R_rxn00076_c0)
   H2O + NAD → 2 H plus + AMP + Nicotinamide ribonucleotide  (cytosol_0)
   Note: PROTEIN_ASSOCIATION:C1R06.fsa_assembly.RAST.CDS.2845

1996. Nicotinamide ribonucleotide phosphohydrolase (C1R06_Kbase.sbml_R_rxn01670_c0)
   H2O + Nicotinamide ribonucleotide → Phosphate + N Ribosylnicotinamide  (cytosol_0)
   Note: PROTEIN_ASSOCIATION:(C1R06.fsa_assembly.RAST.CDS.2798 or C1R06.fsa_assembly.RAST.CDS.1108)

1997. ATP nicotinamide nucleotide adenylyltransferase (C1R06_Kbase.sbml_R_rxn00105_c0)
   ATP + Nicotinamide ribonucleotide → PPi + NAD  (cytosol_0)
   Note: PROTEIN_ASSOCIATION:C1R06.fsa_assembly.RAST.CDS.3966

1998. Propanoate CoA ligase ADP forming (C1R06_Kbase.sbml_R_rxn00669_c0)
   ATP + CoA + Propionate → ADP + Phosphate + Propionyl CoA  (cytosol_0)
   Note: PROTEIN_ASSOCIATION:C1R06.fsa_assembly.RAST.CDS.580

1999. R04293 (C1R06_Kbase.sbml_R_rxn02989_c0)
   2 Amino 3 carboxymuconate semialdehyde → H2O + Quinolinate  (cytosol_0)
   Note: PROTEIN_ASSOCIATION:Unknown

2000. FACOAL140ISO (C1R06_Kbase.sbml_R_rxn05247_c0)
   ATP + CoA + fa1 → PPi + AMP + fa1coa  (cytosol_0)
   Note: PROTEIN_ASSOCIATION:(C1R06.fsa_assembly.RAST.CDS.2556 or C1R06.fsa_assembly.RAST.CDS.108 or C1R06.fsa_assembly.RAST.CDS.338 or C1R06.fsa_assembly.RAST.CDS.238 or C1R06.fsa_assembly.RAST.CDS.252)

2001. Agmatine amidinohydrolase (C1R06_Kbase.sbml_R_rxn00858_c0)
   H2O + Agmatine → Putrescine + Urea  (cytosol_0)
   Note: PROTEIN_ASSOCIATION:C1R06.fsa_assembly.RAST.CDS.3125

2002. murein D D endopeptidase murein3px4p periplasm (C1R06_Kbase.sbml_R_rxn08896_c0)
   H2O + two disacharide linked murein units tripeptide crosslinked tetrapeptide A2pm D ala middle of chain ⇌ two linked disacharide tetrapeptide and tripeptide murein units uncrosslinked middle of chain  (cytosol_0)
   Note: PROTEIN_ASSOCIATION:C1R06.fsa_assembly.RAST.CDS.2343

2003. 3R 3 Hydroxybutanoyl acyl carrier protein hydro lyase (C1R06_Kbase.sbml_R_rxn05331_c0)
   D 3 Hydroxydodecanoyl acp ⇌ H2O + 2E Dodecenoyl acp  (cytosol_0)
   Note: PROTEIN_ASSOCIATION:(C1R06.fsa_assembly.RAST.CDS.1119 or C1R06.fsa_assembly.RAST.CDS.178)

2004. ATP cobIalamin Co beta adenosyltransferase (C1R06_Kbase.sbml_R_rxn01084_c0)
   ATP + Cbl → Triphosphate + Calomide  (cytosol_0)
   Note: PROTEIN_ASSOCIATION:C1R06.fsa_assembly.RAST.CDS.2395

2005. 2 Phosphoglycolate phosphohydrolase (C1R06_Kbase.sbml_R_rxn00980_c0)
   H2O + 2 Phosphoglycolate → Phosphate + Glycolate  (cytosol_0)
   Note: PROTEIN_ASSOCIATION:((C1R06.fsa_assembly.RAST.CDS.1576 or C1R06.fsa_assembly.RAST.CDS.1258) or C1R06.fsa_assembly.RAST.CDS.1349 or C1R06.fsa_assembly.RAST.CDS.1349 or C1R06.fsa_assembly.RAST.CDS.2975)

2006. Glycolate oxidase (C1R06_Kbase.sbml_R_rxn08655_c0)
   Ubiquinone 8 + Glycolate → Ubiquinol 8 + Glyoxalate  (cytosol_0)
   Note: PROTEIN_ASSOCIATION:(C1R06.fsa_assembly.RAST.CDS.2380 and C1R06.fsa_assembly.RAST.CDS.2382 and C1R06.fsa_assembly.RAST.CDS.2381)

2007. Glycolate oxygen 2 oxidoreductase (C1R06_Kbase.sbml_R_rxn00333_c0)
   O2 + Glycolate → H2O2 + Glyoxalate  (cytosol_0)
   Note: PROTEIN_ASSOCIATION:C1R06.fsa_assembly.RAST.CDS.2380

2008. chitobiose N acetylglucosaminohydrolase (C1R06_Kbase.sbml_R_rxn00016_c0)
   H2O + Chitobiose → 2 N Acetyl D glucosamine  (cytosol_0)
   Note: PROTEIN_ASSOCIATION:C1R06.fsa_assembly.RAST.CDS.2850

2009. nitric oxide NADPH2 oxygen oxidoreductase (C1R06_Kbase.sbml_R_rxn03991_c0)
   NADPH + 2 O2 + 2 NO → H plus + NADP + 2 Nitrate  (cytosol_0)
   Note: PROTEIN_ASSOCIATION:C1R06.fsa_assembly.RAST.CDS.3240

2010. ATP selenide water phosphotransferase (C1R06_Kbase.sbml_R_rxn02569_c0)
   ATP + H2O + Selenide → 2 H plus + Phosphate + AMP + Selenophosphate  (cytosol_0)
   Note: PROTEIN_ASSOCIATION:C1R06.fsa_assembly.RAST.CDS.97

2011. 5 6 Dihydrouracil amidohydrolase (C1R06_Kbase.sbml_R_rxn01626_c0)
   H2O + Hydrouracil → H plus + 3 Ureidopropanoate  (cytosol_0)
   Note: PROTEIN_ASSOCIATION:C1R06.fsa_assembly.RAST.CDS.284

2012. 4a hydroxytetrahydrobiopterin hydro lyase (C1R06_Kbase.sbml_R_rxn03236_c0)
   4a Hydroxytetrahydrobiopterin ⇌ H2O + Dihydrobiopterin  (cytosol_0)
   Note: PROTEIN_ASSOCIATION:C1R06.fsa_assembly.RAST.CDS.963

2013. alpha D Glucose 1 phosphate 1 6 phosphomutase (C1R06_Kbase.sbml_R_rxn00704_c0)
   Glucose 1 phosphate ⇌ D glucose 6 phosphate  (cytosol_0)
   Note: PROTEIN_ASSOCIATION:C1R06.fsa_assembly.RAST.CDS.1384

2014. D glucose 6 phosphate NADP plus 1 oxidoreductase (C1R06_Kbase.sbml_R_rxn00604_c0)
   NADP + D glucose 6 phosphate → H plus + NADPH + 6 phospho D glucono 1 5 lactone  (cytosol_0)
   Note: PROTEIN_ASSOCIATION:C1R06.fsa_assembly.RAST.CDS.355

2015. 6 Phospho D glucono 1 5 lactone lactonohydrolase (C1R06_Kbase.sbml_R_rxn01476_c0)
   H2O + 6 phospho D glucono 1 5 lactone → H plus + 6 Phospho D gluconate  (cytosol_0)
   Note: PROTEIN_ASSOCIATION:C1R06.fsa_assembly.RAST.CDS.354

2016. 6 Phospho D gluconate hydro lyase2 dehydro 3 deoxy 6 phospho D gluconate forming (C1R06_Kbase.sbml_R_rxn01477_c0)
   6 Phospho D gluconate → H2O + 2 Keto 3 deoxy 6 phosphogluconate  (cytosol_0)
   Note: PROTEIN_ASSOCIATION:C1R06.fsa_assembly.RAST.CDS.350

2017. 2 dehydro 3 deoxy D gluconate 6 phosphate D glyceraldehyde 3 phosphate lyase (C1R06_Kbase.sbml_R_rxn03884_c0)
   2 Keto 3 deoxy 6 phosphogluconate → Pyruvate + Glyceraldehyde3 phosphate  (cytosol_0)
   Note: PROTEIN_ASSOCIATION:C1R06.fsa_assembly.RAST.CDS.353

2018. 6 Phospho D gluconate hydro lyase2 dehydro 3 deoxy 6 phospho D gluconate forming (C1R06_Kbase.sbml_R_rxn15296_c0)
   6 Phospho D gluconate → H2O + 2 Dehydro 3 deoxy D galactonate 6 phosphate  (cytosol_0)
   Note: PROTEIN_ASSOCIATION:C1R06.fsa_assembly.RAST.CDS.350

2019. 4 Aminobutyraldehyde NAD plus oxidoreductase (C1R06_Kbase.sbml_R_rxn01459_c0)
   H2O + NADP + 4 Aminobutanal → 2 H plus + NADPH + GABA  (cytosol_0)
   Note: PROTEIN_ASSOCIATION:(C1R06.fsa_assembly.RAST.CDS.1504 or C1R06.fsa_assembly.RAST.CDS.2922 or C1R06.fsa_assembly.RAST.CDS.2357 or C1R06.fsa_assembly.RAST.CDS.1530 or C1R06.fsa_assembly.RAST.CDS.2120 or C1R06.fsa_assembly.RAST.CDS.1702 or C1R06.fsa_assembly.RAST.CDS.3133 or C1R06.fsa_assembly.RAST.CDS.3074 or C1R06.fsa_assembly.RAST.CDS.229)

2020. FACOAL170ISO (C1R06_Kbase.sbml_R_rxn05252_c0)
   ATP + CoA + fa11 → PPi + AMP + fa11coa  (cytosol_0)
   Note: PROTEIN_ASSOCIATION:(C1R06.fsa_assembly.RAST.CDS.238 or C1R06.fsa_assembly.RAST.CDS.252 or C1R06.fsa_assembly.RAST.CDS.2556 or C1R06.fsa_assembly.RAST.CDS.108 or C1R06.fsa_assembly.RAST.CDS.338)

2021. GTP phosphohydrolase (C1R06_Kbase.sbml_R_rxn00241_c0)
   H2O + GTP → H plus + Phosphate + GDP  (cytosol_0)
   Note: PROTEIN_ASSOCIATION:C1R06.fsa_assembly.RAST.CDS.3641

2022. 4 methyl 3 hydroxy hexanoyl ACP hydro lyase (C1R06_Kbase.sbml_R_rxn05361_c0)
   4 methyl 3 hydroxy hexanoyl ACP ⇌ H2O + 4 methyl trans hex 2 enoyl ACP  (cytosol_0)
   Note: PROTEIN_ASSOCIATION:(C1R06.fsa_assembly.RAST.CDS.178 or C1R06.fsa_assembly.RAST.CDS.1119)

2023. 4 aminobutanal NAD plus 1 oxidoreductase (C1R06_Kbase.sbml_R_rxn01851_c0)
   H2O + NAD + 4 Aminobutanal → 2 H plus + NADH + GABA  (cytosol_0)
   Note: PROTEIN_ASSOCIATION:(C1R06.fsa_assembly.RAST.CDS.229 or C1R06.fsa_assembly.RAST.CDS.3074 or C1R06.fsa_assembly.RAST.CDS.3133 or C1R06.fsa_assembly.RAST.CDS.2120 or C1R06.fsa_assembly.RAST.CDS.1530 or C1R06.fsa_assembly.RAST.CDS.2357 or C1R06.fsa_assembly.RAST.CDS.2922 or C1R06.fsa_assembly.RAST.CDS.1504 or C1R06.fsa_assembly.RAST.CDS.1702)

2024. FACOAL150ISO (C1R06_Kbase.sbml_R_rxn05249_c0)
   ATP + CoA + fa3 → PPi + AMP + fa3coa  (cytosol_0)
   Note: PROTEIN_ASSOCIATION:(C1R06.fsa_assembly.RAST.CDS.338 or C1R06.fsa_assembly.RAST.CDS.2556 or C1R06.fsa_assembly.RAST.CDS.108 or C1R06.fsa_assembly.RAST.CDS.252 or C1R06.fsa_assembly.RAST.CDS.238)

2025. D serine ammonia lyase (C1R06_Kbase.sbml_R_rxn00166_c0)
   D Serine → Pyruvate + NH3  (cytosol_0)
   Note: PROTEIN_ASSOCIATION:C1R06.fsa_assembly.RAST.CDS.2221

2026. isobutyryl CoA dehydrogenase (C1R06_Kbase.sbml_R_rxn01924_c0)
   FADH2 + Methacrylyl CoA → H plus + FAD + Isobutyryl CoA  (cytosol_0)
   Note: PROTEIN_ASSOCIATION:C1R06.fsa_assembly.RAST.CDS.815

2027. GTP diphosphohydrolase diphosphate forming (C1R06_Kbase.sbml_R_rxn00301_c0)
   H2O + GTP → PPi + 2 H plus + GMP  (cytosol_0)
   Note: PROTEIN_ASSOCIATION:C1R06.fsa_assembly.RAST.CDS.3930

2028. 3R 3 Hydroxypalmitoyl acyl carrier protein hydro lyase (C1R06_Kbase.sbml_R_rxn05332_c0)
   R 3 hydroxypalmitoyl acyl carrierprotein ⇌ H2O + 2E Hexadecenoyl acp  (cytosol_0)
   Note: PROTEIN_ASSOCIATION:(C1R06.fsa_assembly.RAST.CDS.178 or C1R06.fsa_assembly.RAST.CDS.1119)

2029. Lysophospholipase L2 2 acylglycerophosphotidate n C14 1 (C1R06_Kbase.sbml_R_rxn08819_c0)
   H2O + 2 tetradec 7 enoyl sn glycerol 3 phosphate → 2 H plus + Glycerol 3 phosphate + tetradecenoate  (cytosol_0)
   Note: PROTEIN_ASSOCIATION:C1R06.fsa_assembly.RAST.CDS.1981

2030. murein D D endopeptidase murein4px4px4p periplasm (C1R06_Kbase.sbml_R_rxn08898_c0)
   H2O + three disacharide linked murein units tetrapeptide crosslinked tetrapeptide A2pm D ala tetrapeptide corsslinked tetrapeptide A2pm D ala middle of chain ⇌ three disacharide linked murein units tetrapeptide crosslinked tetrapeptide A2pm D ala one uncrosslinked tetrapaptide middle of chain  (cytosol_0)
   Note: PROTEIN_ASSOCIATION:C1R06.fsa_assembly.RAST.CDS.3973

2031. murein D D endopeptidase murein5px4p periplasm (C1R06_Kbase.sbml_R_rxn08897_c0)
   H2O + two disacharide linked murein units pentapeptide crosslinked tetrapeptide A2pm D ala middle of chain ⇌ two linked disacharide pentapeptide and tetrapeptide murein units uncrosslinked middle of chain  (cytosol_0)
   Note: PROTEIN_ASSOCIATION:C1R06.fsa_assembly.RAST.CDS.2343

2032. diacylglycerol kinase n C12 0 (C1R06_Kbase.sbml_R_rxn08294_c0)
   ATP + 1 2 Diacyl sn glycerol didodecanoyl → ADP + 1 2 didodecanoyl sn glycerol 3 phosphate  (cytosol_0)
   Note: PROTEIN_ASSOCIATION:(C1R06.fsa_assembly.RAST.CDS.2280 or C1R06.fsa_assembly.RAST.CDS.3298)

2033. 2 Deoxyuridine 5 monophosphate phosphohydrolase (C1R06_Kbase.sbml_R_rxn01521_c0)
   H2O + dUMP → Phosphate + Deoxyuridine  (cytosol_0)
   Note: PROTEIN_ASSOCIATION:(C1R06.fsa_assembly.RAST.CDS.2798 or C1R06.fsa_assembly.RAST.CDS.1108 or C1R06.fsa_assembly.RAST.CDS.1108 or (C1R06.fsa_assembly.RAST.CDS.1108 or C1R06.fsa_assembly.RAST.CDS.3512))

2034. R02601 (C1R06_Kbase.sbml_R_rxn01893_c0)
   H2O + Oxopent 4 enoate → 4 Hydroxy 2 oxovalerate  (cytosol_0)
   Note: PROTEIN_ASSOCIATION:C1R06.fsa_assembly.RAST.CDS.1782

2035. Gp4G hydrolase (C1R06_Kbase.sbml_R_rxn08667_c0)
   H2O + GppppG ⇌ 2 GDP  (cytosol_0)
   Note: PROTEIN_ASSOCIATION:C1R06.fsa_assembly.RAST.CDS.1247

2036. ATP diphosphohydrolase diphosphate forming (C1R06_Kbase.sbml_R_rxn00063_c0)
   ATP + H2O → PPi + 2 H plus + AMP  (cytosol_0)
   Note: PROTEIN_ASSOCIATION:(C1R06.fsa_assembly.RAST.CDS.2920 or C1R06.fsa_assembly.RAST.CDS.3930)

2037. 5 hydroxyisourate amidohydrolase (C1R06_Kbase.sbml_R_rxn04453_c0)
   H2O + 5 Hydroxyisourate → H plus + 5 Hydroxy 2 oxo 4 ureido 2 5 dihydro 1H imidazole 5 carboxylate  (cytosol_0)
   Note: PROTEIN_ASSOCIATION:C1R06.fsa_assembly.RAST.CDS.1570

2038. R06605 (C1R06_Kbase.sbml_R_rxn04457_c0)
   5 Hydroxy 2 oxo 4 ureido 2 5 dihydro 1H imidazole 5 carboxylate → CO2 + R Allantoin  (cytosol_0)
   Note: PROTEIN_ASSOCIATION:Unknown

2039. ATP pantothenate 4 phosphotransferase (C1R06_Kbase.sbml_R_rxn02128_c0)
   ATP + Pantetheine → H plus + ADP + Phosphopantetheine  (cytosol_0)
   Note: PROTEIN_ASSOCIATION:C1R06.fsa_assembly.RAST.CDS.3549

2040. R06064 (C1R06_Kbase.sbml_R_rxn04133_c0)
   H2O + 5 Hydroxyisourate → H plus + CO2 + Allantoin  (cytosol_0)
   Note: PROTEIN_ASSOCIATION:Unknown

2041. ATP dIDP phosphotransferase (C1R06_Kbase.sbml_R_rxn02517_c0)
   ATP + dIDP ⇌ ADP + dITP  (cytosol_0)
   Note: PROTEIN_ASSOCIATION:C1R06.fsa_assembly.RAST.CDS.3613

2042. 2 Deoxyinosine 5 triphosphate pyrophosphohydrolase (C1R06_Kbase.sbml_R_rxn02518_c0)
   H2O + dITP → PPi + 2 H plus + dIMP  (cytosol_0)
   Note: PROTEIN_ASSOCIATION:C1R06.fsa_assembly.RAST.CDS.1933

2043. 4 Nitrophenyl phosphate phosphohydrolase (C1R06_Kbase.sbml_R_rxn02166_c0)
   H2O + 4 Nitrophenyl phosphate → Phosphate + PNP  (cytosol_0)
   Note: PROTEIN_ASSOCIATION:(C1R06.fsa_assembly.RAST.CDS.578 or C1R06.fsa_assembly.RAST.CDS.3256 or C1R06.fsa_assembly.RAST.CDS.3392 or C1R06.fsa_assembly.RAST.CDS.542)

2044. S dihydroorotate quinone oxidoreductase (C1R06_Kbase.sbml_R_rxn08335_c0)
   Ubiquinone 8 + S Dihydroorotate → Ubiquinol 8 + Orotate  (cytosol_0)
   Note: PROTEIN_ASSOCIATION:C1R06.fsa_assembly.RAST.CDS.2585

2045. 3 hydroxyacyl acyl carrier protein dehydratase n C14 1 (C1R06_Kbase.sbml_R_rxn07977_c0)
   R 3 hydroxy cis myristol 7 eoyl acyl carrier protein ⇌ H2O + trans 3 cis 7 myristoleoyl acyl carrier protein  (cytosol_0)
   Note: PROTEIN_ASSOCIATION:(C1R06.fsa_assembly.RAST.CDS.178 or C1R06.fsa_assembly.RAST.CDS.1119)

2046. 5 6 Dihydrothymine amidohydrolase (C1R06_Kbase.sbml_R_rxn02190_c0)
   H2O + Dihydrothymine → H plus + 3 Ureidoisobutyrate  (cytosol_0)
   Note: PROTEIN_ASSOCIATION:C1R06.fsa_assembly.RAST.CDS.284

2047. GTP 8 9 hydrolase (C1R06_Kbase.sbml_R_rxn00302_c0)
   H2O + GTP → Formamidopyrimidine nucleoside triphosphate  (cytosol_0)
   Note: PROTEIN_ASSOCIATION:(C1R06.fsa_assembly.RAST.CDS.741 or C1R06.fsa_assembly.RAST.CDS.299)

2048. D mannose 6 phosphate 1 6 phosphomutase (C1R06_Kbase.sbml_R_rxn01329_c0)
   D mannose 6 phosphate ⇌ D Mannose1 phosphate  (cytosol_0)
   Note: PROTEIN_ASSOCIATION:(C1R06.fsa_assembly.RAST.CDS.1466 or C1R06.fsa_assembly.RAST.CDS.1384 or C1R06.fsa_assembly.RAST.CDS.532)

2049. GTP alpha D mannose 1 phosphate guanylyltransferase (C1R06_Kbase.sbml_R_rxn00641_c0)
   GTP + D Mannose1 phosphate → PPi + GDP mannose  (cytosol_0)
   Note: PROTEIN_ASSOCIATION:C1R06.fsa_assembly.RAST.CDS.540

2050. GDP D mannose 1 phosphate guanylyltransferase (C1R06_Kbase.sbml_R_rxn00640_c0)
   GDP + D Mannose1 phosphate → Phosphate + GDP mannose  (cytosol_0)
   Note: PROTEIN_ASSOCIATION:C1R06.fsa_assembly.RAST.CDS.540

2051. Cystathionine L homocysteine lyase deaminating (C1R06_Kbase.sbml_R_rxn00950_c0)
   H2O + Cystathionine → Pyruvate + NH3 + Homocysteine  (cytosol_0)
   Note: PROTEIN_ASSOCIATION:C1R06.fsa_assembly.RAST.CDS.3999

2052. isotetradecanoyl Diacylglycerol kinase (C1R06_Kbase.sbml_R_rxn10255_c0)
   ATP + 1 2 Diisotetradecanoyl sn glycerol ⇌ ADP + 1 2 diisotetradecanoyl sn glycerol 3 phosphate  (cytosol_0)
   Note: PROTEIN_ASSOCIATION:(C1R06.fsa_assembly.RAST.CDS.2280 or C1R06.fsa_assembly.RAST.CDS.3298)

2053. S Lactoylglutathione hydrolase (C1R06_Kbase.sbml_R_rxn01274_c0)
   H2O + R S Lactoylglutathione → H plus + GSH + D Lactate  (cytosol_0)
   Note: PROTEIN_ASSOCIATION:C1R06.fsa_assembly.RAST.CDS.2840

2054. Propanoate CoA ligase AMP forming (C1R06_Kbase.sbml_R_rxn00674_c0)
   ATP + CoA + Propionate → PPi + H plus + AMP + Propionyl CoA  (cytosol_0)
   Note: PROTEIN_ASSOCIATION:C1R06.fsa_assembly.RAST.CDS.580

2055. L arogenate NAD plus oxidoreductase (C1R06_Kbase.sbml_R_rxn00525_c0)
   NAD + Pretyrosine → CO2 + NADH + L Tyrosine  (cytosol_0)
   Note: PROTEIN_ASSOCIATION:C1R06.fsa_assembly.RAST.CDS.1355

2056. ferrocytochrome c hydrogen peroxide oxidoreductase (C1R06_Kbase.sbml_R_rxn00014_c0)
   2 H2O + 2 Cytochrome c3 plus → 2 H plus + H2O2 + 2 Cytochrome c2 plus  (cytosol_0)
   Note: PROTEIN_ASSOCIATION:(C1R06.fsa_assembly.RAST.CDS.3790 or C1R06.fsa_assembly.RAST.CDS.1964)

2057. diacylglycerol kinase n C14 0 (C1R06_Kbase.sbml_R_rxn08295_c0)
   ATP + 1 2 Diacyl sn glycerol ditetradecanoyl → ADP + 1 2 ditetradecanoyl sn glycerol 3 phosphate  (cytosol_0)
   Note: PROTEIN_ASSOCIATION:(C1R06.fsa_assembly.RAST.CDS.3298 or C1R06.fsa_assembly.RAST.CDS.2280)

2058. 4 phosphonooxythreonine NAD oxidoreductase (C1R06_Kbase.sbml_R_rxn11663_c0)
   NAD + 4 Phosphonooxy threonine → CO2 + NADH + 3 Amino 2 oxopropyl phosphate  (cytosol_0)
   Note: PROTEIN_ASSOCIATION:C1R06.fsa_assembly.RAST.CDS.1250

2059. diacylglycerol kinase n C16 1 (C1R06_Kbase.sbml_R_rxn08298_c0)
   ATP + 1 2 Diacyl sn glycerol dihexadec 9 enoyl → ADP + 1 2 dihexadec 9 enoyl sn glycerol 3 phosphate  (cytosol_0)
   Note: PROTEIN_ASSOCIATION:(C1R06.fsa_assembly.RAST.CDS.3298 or C1R06.fsa_assembly.RAST.CDS.2280)

2060. adenylyltransferase and sulfurtransferase MOCS3 (C1R06_Kbase.sbml_R_rxn21729_c0)
   PPi + Carboxyadenylated MPT synthases → ATP + MPT Synthases  (cytosol_0)
   Note: PROTEIN_ASSOCIATION:C1R06.fsa_assembly.RAST.CDS.126

2061. D glycero alpha D manno heptose 7 phosphate aldose ketose isomerase (C1R06_Kbase.sbml_R_rxn16611_c0)
   Sedoheptulose7 phosphate ⇌ D glycero alpha D manno Heptose 7 phosphate  (cytosol_0)
   Note: PROTEIN_ASSOCIATION:C1R06.fsa_assembly.RAST.CDS.1914

2062. RXN 8243c (C1R06_Kbase.sbml_R_rxn24718_c0)
   H2O2 + 2 Oxo 6 aminocaproate → H2O + CO2 + 5 Aminopentanoate  (cytosol_0)
   Note: PROTEIN_ASSOCIATION:Unknown

2063. enterobactin FeIII binding spontaneous (C1R06_Kbase.sbml_R_rxn08502_e0)
   fe3 + Enterobactin → Fe enterochlin  (extracellular space)
   Note: PROTEIN_ASSOCIATION:Unknown

2064. ATP thiamine diphosphotransferase (C1R06_Kbase.sbml_R_rxn00440_c0)
   ATP + Thiamin → H plus + TPP + AMP  (cytosol_0)
   Note: PROTEIN_ASSOCIATION:Unknown

2065. ADP D glycero D manno heptose 6 epimerase (C1R06_Kbase.sbml_R_rxn03511_c0)
   ADP D glycero D manno heptose → ADP L glycero D manno heptose  (cytosol_0)
   Note: PROTEIN_ASSOCIATION:Unknown

2066. Acetaldehyde NAD plus oxidoreductase (3B05_Kbase.sbml_R_rxn00506_c0)
   H2O + NAD + Acetaldehyde → 2 H plus + NADH + Acetate  (cytosol_0)
   Note: PROTEIN_ASSOCIATION:(3B05.fsa_assembly.RAST.CDS.447 or 3B05.fsa_assembly.RAST.CDS.1358)

2067. S Malate NADP plus oxidoreductaseoxaloacetate decarboxylating (3B05_Kbase.sbml_R_rxn00161_c0)
   L Malate + NADP → Pyruvate + CO2 + NADPH  (cytosol_0)
   Note: PROTEIN_ASSOCIATION:3B05.fsa_assembly.RAST.CDS.613

2068. ethanolamine ammonia lyase acetaldehyde forming (3B05_Kbase.sbml_R_rxn00539_c0)
   Aminoethanol → NH3 + Acetaldehyde  (cytosol_0)
   Note: PROTEIN_ASSOCIATION:(3B05.fsa_assembly.RAST.CDS.1101 or 3B05.fsa_assembly.RAST.CDS.1100)

2069. Acetaldehyde NADP plus oxidoreductase (3B05_Kbase.sbml_R_rxn00507_c0)
   H2O + NADP + Acetaldehyde → 2 H plus + NADPH + Acetate  (cytosol_0)
   Note: PROTEIN_ASSOCIATION:3B05.fsa_assembly.RAST.CDS.1993

2070. 2 Amino 4 hydroxy 6 erythro 1 2 3 trihydroxypropyl dihydropteridine triphosphate hydrolase (3B05_Kbase.sbml_R_rxn03174_c0)
   2 5 Diamino 6 5 triphosphoryl 3 4 trihydroxy 2 oxopentyl amino 4 oxopyrimidine → H2O + 7 8 Dihydroneopterin 3 triphosphate  (cytosol_0)
   Note: PROTEIN_ASSOCIATION:((3B05.fsa_assembly.RAST.CDS.3269 or 3B05.fsa_assembly.RAST.CDS.2705) or 3B05.fsa_assembly.RAST.CDS.3028)

2071. S Malate oxygen oxidoreductase (3B05_Kbase.sbml_R_rxn00264_c0)
   L Malate + O2 → Oxaloacetate + H2O2  (cytosol_0)
   Note: PROTEIN_ASSOCIATION:3B05.fsa_assembly.RAST.CDS.2875

2072. 2 Deoxyguanosine 5 monophosphate phosphohydrolase (3B05_Kbase.sbml_R_rxn01445_c0)
   H2O + dGMP → Phosphate + Deoxyguanosine  (cytosol_0)
   Note: PROTEIN_ASSOCIATION:(3B05.fsa_assembly.RAST.CDS.2289 or 3B05.fsa_assembly.RAST.CDS.456 or 3B05.fsa_assembly.RAST.CDS.1603)

2073. 2 5 Diaminopyrimidine nucleoside triphosphate mutase (3B05_Kbase.sbml_R_rxn03421_c0)
   2 5 Diaminopyrimidine nucleoside triphosphate ⇌ 2 5 Diamino 6 5 triphosphoryl 3 4 trihydroxy 2 oxopentyl amino 4 oxopyrimidine  (cytosol_0)
   Note: PROTEIN_ASSOCIATION:(3B05.fsa_assembly.RAST.CDS.3269 or 3B05.fsa_assembly.RAST.CDS.2705)

2074. FAD dependent malate dehydrogenase (3B05_Kbase.sbml_R_rxn08900_c0)
   L Malate + Ubiquinone 8 → Oxaloacetate + Ubiquinol 8  (cytosol_0)
   Note: PROTEIN_ASSOCIATION:3B05.fsa_assembly.RAST.CDS.2875

2075. 2 acyl glycerophospho glycerol acyltransferase n C16 0 (3B05_Kbase.sbml_R_rxn07963_c0)
   ATP + Palmitate + 2 Acyl sn glycero 3 phosphoglycerol hexadecanoyl → PPi + H plus + AMP + Phosphatidylglycerol dihexadecanoyl  (cytosol_0)
   Note: PROTEIN_ASSOCIATION:(3B05.fsa_assembly.RAST.CDS.2637 or 3B05.fsa_assembly.RAST.CDS.2637)

2076. 5 Formyltetrahydrofolate cyclo ligase ADP forming (3B05_Kbase.sbml_R_rxn01653_c0)
   ATP + 5 Formyltetrahydrofolate → ADP + Phosphate + 5 10 Methenyltetrahydrofolate  (cytosol_0)
   Note: PROTEIN_ASSOCIATION:3B05.fsa_assembly.RAST.CDS.1781

2077. 2 acyl glycerophospho ethanolamine acyltransferase n C16 0 (3B05_Kbase.sbml_R_rxn07949_c0)
   ATP + 2 Acyl sn glycero 3 phosphoethanolamine n C16 0 + Palmitate → PPi + H plus + AMP + phosphatidylethanolamine dihexadecanoyl  (cytosol_0)
   Note: PROTEIN_ASSOCIATION:(3B05.fsa_assembly.RAST.CDS.2637 or 3B05.fsa_assembly.RAST.CDS.2637)

2078. L histidinal NAD plus oxidoreductase (3B05_Kbase.sbml_R_rxn00863_c0)
   H2O + NAD + L Histidinal → 2 H plus + NADH + L Histidine  (cytosol_0)
   Note: PROTEIN_ASSOCIATION:3B05.fsa_assembly.RAST.CDS.3030

2079. ATP D fructose 6 phosphotransferase (3B05_Kbase.sbml_R_rxn00547_c0)
   ATP + D Fructose → H plus + ADP + D fructose 6 phosphate  (cytosol_0)
   Note: PROTEIN_ASSOCIATION:3B05.fsa_assembly.RAST.CDS.1823

2080. Palmitate CoA ligase AMP forming (3B05_Kbase.sbml_R_rxn00947_c0)
   ATP + CoA + Palmitate → PPi + H plus + AMP + Palmitoyl CoA  (cytosol_0)
   Note: PROTEIN_ASSOCIATION:(3B05.fsa_assembly.RAST.CDS.885 or 3B05.fsa_assembly.RAST.CDS.267 or 3B05.fsa_assembly.RAST.CDS.2862)

2081. Acetoacetate CoA ligase AMP forming (3B05_Kbase.sbml_R_rxn00988_c0)
   ATP + CoA + Acetoacetate → PPi + H plus + AMP + Acetoacetyl CoA  (cytosol_0)
   Note: PROTEIN_ASSOCIATION:(3B05.fsa_assembly.RAST.CDS.885 or 3B05.fsa_assembly.RAST.CDS.267 or 3B05.fsa_assembly.RAST.CDS.2862)

2082. R04594 (3B05_Kbase.sbml_R_rxn03150_c0)
   H2O + alpha Ribazole 5 phosphate → Phosphate + alpha Ribazole  (cytosol_0)
   Note: PROTEIN_ASSOCIATION:3B05.fsa_assembly.RAST.CDS.2128

2083. 10 Formyltetrahydrofolate amidohydrolase (3B05_Kbase.sbml_R_rxn00691_c0)
   H2O + 10 Formyltetrahydrofolate → H plus + Formate + Tetrahydrofolate  (cytosol_0)
   Note: PROTEIN_ASSOCIATION:(3B05.fsa_assembly.RAST.CDS.1283 or 3B05.fsa_assembly.RAST.CDS.2989)

2084. UDP N acetylmuramoyl L alanyl D glutamyl L lysine alanyl D alanine (3B05_Kbase.sbml_R_rxn03141_c0)
   ATP + Ala + UDP N acetylmuramoyl L alanyl gamma D glutamyl L lysine → H plus + ADP + Phosphate + UDPMurAcoyl L Ala D gamma Glu L Lys D Ala D Ala  (cytosol_0)
   Note: PROTEIN_ASSOCIATION:3B05.fsa_assembly.RAST.CDS.108

2085. 2 4 63 5 Pentahydroxycyclohexanone hydro lyase (3B05_Kbase.sbml_R_rxn02007_c0)
   2 Inosose → H2O + DKDI  (cytosol_0)
   Note: PROTEIN_ASSOCIATION:(3B05.fsa_assembly.RAST.CDS.2443 or 3B05.fsa_assembly.RAST.CDS.2396)

2086. D erythro 1 Imidazol 4 ylglycerol 3 phosphate hydro lyase (3B05_Kbase.sbml_R_rxn02473_c0)
   D erythro imidazol glycerol phosphate → H2O + imidazole acetol phosphate  (cytosol_0)
   Note: PROTEIN_ASSOCIATION:3B05.fsa_assembly.RAST.CDS.1374

2087. 2 Deoxyuridine 5 monophosphate phosphohydrolase (3B05_Kbase.sbml_R_rxn01521_c0)
   H2O + dUMP → Phosphate + Deoxyuridine  (cytosol_0)
   Note: PROTEIN_ASSOCIATION:(3B05.fsa_assembly.RAST.CDS.2289 or 3B05.fsa_assembly.RAST.CDS.456 or 3B05.fsa_assembly.RAST.CDS.456 or 3B05.fsa_assembly.RAST.CDS.1603)

2088. Pyridoxine 5 phosphate oxygen oxidoreductase (3B05_Kbase.sbml_R_rxn00209_c0)
   Pyridoxine phosphate + O2 → H2O2 + Pyridoxal phosphate  (cytosol_0)
   Note: PROTEIN_ASSOCIATION:3B05.fsa_assembly.RAST.CDS.974

2089. acyl coenzyme A ligase (3B05_Kbase.sbml_R_rxn05736_c0)
   ATP + CoA + Myristic acid → PPi + H plus + AMP + Myristoyl CoA  (cytosol_0)
   Note: PROTEIN_ASSOCIATION:(3B05.fsa_assembly.RAST.CDS.885 or 3B05.fsa_assembly.RAST.CDS.267 or 3B05.fsa_assembly.RAST.CDS.2862)

2090. R04989 (3B05_Kbase.sbml_R_rxn03396_c0)
   NADPH + O2 + 2 Octaprenyl 6 methoxyphenol → H plus + H2O + NADP + 2 Octaprenyl 6 methoxy 1 4 benzoquinone  (cytosol_0)
   Note: PROTEIN_ASSOCIATION:3B05.fsa_assembly.RAST.CDS.1786

2091. ethanolamine ammonia lyase acetaldehyde forming (C1R06_Kbase.sbml_R_rxn00539_c0)
   Aminoethanol → NH3 + Acetaldehyde  (cytosol_0)
   Note: PROTEIN_ASSOCIATION:(C1R06.fsa_assembly.RAST.CDS.1803 or C1R06.fsa_assembly.RAST.CDS.1802)

2092. 2 Amino 4 hydroxy 6 erythro 1 2 3 trihydroxypropyl dihydropteridine triphosphate hydrolase (C1R06_Kbase.sbml_R_rxn03174_c0)
   2 5 Diamino 6 5 triphosphoryl 3 4 trihydroxy 2 oxopentyl amino 4 oxopyrimidine → H2O + 7 8 Dihydroneopterin 3 triphosphate  (cytosol_0)
   Note: PROTEIN_ASSOCIATION:(C1R06.fsa_assembly.RAST.CDS.741 or C1R06.fsa_assembly.RAST.CDS.299 or C1R06.fsa_assembly.RAST.CDS.2405)

2093. 2 Deoxyguanosine 5 monophosphate phosphohydrolase (C1R06_Kbase.sbml_R_rxn01445_c0)
   H2O + dGMP → Phosphate + Deoxyguanosine  (cytosol_0)
   Note: PROTEIN_ASSOCIATION:(C1R06.fsa_assembly.RAST.CDS.2798 or C1R06.fsa_assembly.RAST.CDS.1108 or (C1R06.fsa_assembly.RAST.CDS.1108 or C1R06.fsa_assembly.RAST.CDS.3512))

2094. O4 succinyl L homoserine hydrogen sulfide S 3 amino 3 carboxypropyltransferase (C1R06_Kbase.sbml_R_rxn05957_c0)
   H2S + O Succinyl L homoserine → Homocysteine + Succinate  (cytosol_0)
   Note: PROTEIN_ASSOCIATION:(C1R06.fsa_assembly.RAST.CDS.710 or C1R06.fsa_assembly.RAST.CDS.2012)

2095. 2 5 Diaminopyrimidine nucleoside triphosphate mutase (C1R06_Kbase.sbml_R_rxn03421_c0)
   2 5 Diaminopyrimidine nucleoside triphosphate ⇌ 2 5 Diamino 6 5 triphosphoryl 3 4 trihydroxy 2 oxopentyl amino 4 oxopyrimidine  (cytosol_0)
   Note: PROTEIN_ASSOCIATION:(C1R06.fsa_assembly.RAST.CDS.741 or C1R06.fsa_assembly.RAST.CDS.299)

2096. 2 acyl glycerophospho glycerol acyltransferase n C16 0 (C1R06_Kbase.sbml_R_rxn07963_c0)
   ATP + Palmitate + 2 Acyl sn glycero 3 phosphoglycerol hexadecanoyl → PPi + H plus + AMP + Phosphatidylglycerol dihexadecanoyl  (cytosol_0)
   Note: PROTEIN_ASSOCIATION:(C1R06.fsa_assembly.RAST.CDS.496 or C1R06.fsa_assembly.RAST.CDS.496)

2097. 5 Formyltetrahydrofolate cyclo ligase ADP forming (C1R06_Kbase.sbml_R_rxn01653_c0)
   ATP + 5 Formyltetrahydrofolate → ADP + Phosphate + 5 10 Methenyltetrahydrofolate  (cytosol_0)
   Note: PROTEIN_ASSOCIATION:C1R06.fsa_assembly.RAST.CDS.3528

2098. 2 acyl glycerophospho ethanolamine acyltransferase n C16 0 (C1R06_Kbase.sbml_R_rxn07949_c0)
   ATP + 2 Acyl sn glycero 3 phosphoethanolamine n C16 0 + Palmitate → PPi + H plus + AMP + phosphatidylethanolamine dihexadecanoyl  (cytosol_0)
   Note: PROTEIN_ASSOCIATION:(C1R06.fsa_assembly.RAST.CDS.496 or C1R06.fsa_assembly.RAST.CDS.496)

2099. L histidinal NAD plus oxidoreductase (C1R06_Kbase.sbml_R_rxn00863_c0)
   H2O + NAD + L Histidinal → 2 H plus + NADH + L Histidine  (cytosol_0)
   Note: PROTEIN_ASSOCIATION:C1R06.fsa_assembly.RAST.CDS.2407

2100. Palmitate CoA ligase AMP forming (C1R06_Kbase.sbml_R_rxn00947_c0)
   ATP + CoA + Palmitate → PPi + H plus + AMP + Palmitoyl CoA  (cytosol_0)
   Note: PROTEIN_ASSOCIATION:(C1R06.fsa_assembly.RAST.CDS.238 or C1R06.fsa_assembly.RAST.CDS.252 or C1R06.fsa_assembly.RAST.CDS.108 or C1R06.fsa_assembly.RAST.CDS.2556 or C1R06.fsa_assembly.RAST.CDS.338)

2101. ATP pantothenate 4 phosphotransferase (C1R06_Kbase.sbml_R_rxn12510_c0)
   ATP + PAN → H plus + ADP + 4 phosphopantothenate  (cytosol_0)
   Note: PROTEIN_ASSOCIATION:C1R06.fsa_assembly.RAST.CDS.3549

2102. 10 Formyltetrahydrofolate amidohydrolase (C1R06_Kbase.sbml_R_rxn00691_c0)
   H2O + 10 Formyltetrahydrofolate → H plus + Formate + Tetrahydrofolate  (cytosol_0)
   Note: PROTEIN_ASSOCIATION:(C1R06.fsa_assembly.RAST.CDS.1337 or C1R06.fsa_assembly.RAST.CDS.3846 or C1R06.fsa_assembly.RAST.CDS.1493 or C1R06.fsa_assembly.RAST.CDS.3681 or C1R06.fsa_assembly.RAST.CDS.2077 or C1R06.fsa_assembly.RAST.CDS.1788)

2103. UDP N acetylmuramoyl L alanyl D glutamyl L lysine alanyl D alanine (C1R06_Kbase.sbml_R_rxn03141_c0)
   ATP + Ala + UDP N acetylmuramoyl L alanyl gamma D glutamyl L lysine → H plus + ADP + Phosphate + UDPMurAcoyl L Ala D gamma Glu L Lys D Ala D Ala  (cytosol_0)
   Note: PROTEIN_ASSOCIATION:C1R06.fsa_assembly.RAST.CDS.1430

2104. 2 Deoxyadenosine 5 monophosphate phosphohydrolase (C1R06_Kbase.sbml_R_rxn01507_c0)
   H2O + dAMP → Phosphate + Deoxyadenosine  (cytosol_0)
   Note: PROTEIN_ASSOCIATION:(C1R06.fsa_assembly.RAST.CDS.2798 or C1R06.fsa_assembly.RAST.CDS.1108 or (C1R06.fsa_assembly.RAST.CDS.3512 or C1R06.fsa_assembly.RAST.CDS.1108))

2105. ATP deoxyadenosine 5 phosphotransferase (C1R06_Kbase.sbml_R_rxn01508_c0)
   ATP + Deoxyadenosine → H plus + ADP + dAMP  (cytosol_0)
   Note: PROTEIN_ASSOCIATION:Unknown

2106. D erythro 1 Imidazol 4 ylglycerol 3 phosphate hydro lyase (C1R06_Kbase.sbml_R_rxn02473_c0)
   D erythro imidazol glycerol phosphate → H2O + imidazole acetol phosphate  (cytosol_0)
   Note: PROTEIN_ASSOCIATION:C1R06.fsa_assembly.RAST.CDS.918

2107. Pyridoxine 5 phosphate oxygen oxidoreductase (C1R06_Kbase.sbml_R_rxn00209_c0)
   Pyridoxine phosphate + O2 → H2O2 + Pyridoxal phosphate  (cytosol_0)
   Note: PROTEIN_ASSOCIATION:C1R06.fsa_assembly.RAST.CDS.64

2108. R04989 (C1R06_Kbase.sbml_R_rxn03396_c0)
   NADPH + O2 + 2 Octaprenyl 6 methoxyphenol → H plus + H2O + NADP + 2 Octaprenyl 6 methoxy 1 4 benzoquinone  (cytosol_0)
   Note: PROTEIN_ASSOCIATION:C1R06.fsa_assembly.RAST.CDS.3533

2109. heptosyltransferase III LPS core synthesis (C1R06_Kbase.sbml_R_rxn08712_c0)
   ADP L glycero D manno heptose + phospho heptosyl heptosyl kdo2 lipidA → ADP + heptosyl phospho heptosyl heptosyl kdo2 lipidA  (cytosol_0)
   Note: PROTEIN_ASSOCIATION:Unknown

2110. LPS heptose kinase II LPS core synthesis (C1R06_Kbase.sbml_R_rxn08709_c0)
   ATP + heptosyl phospho heptosyl heptosyl kdo2 lipidA → H plus + ADP + phospho heptosyl phospho heptosyl heptosyl kdo2 lipidA  (cytosol_0)
   Note: PROTEIN_ASSOCIATION:Unknown

2111. 3 deoxy D manno octulosonic acid transferase III LPS core biosynthesis (C1R06_Kbase.sbml_R_rxn08954_c0)
   CMP KDO + phospho heptosyl phospho heptosyl heptosyl kdo2 lipidA → H plus + CMP + kdo phospho heptosyl phospho heptosyl heptosyl kdo2 lipidA  (cytosol_0)
   Note: PROTEIN_ASSOCIATION:Unknown

2112. R05222 (C1R06_Kbase.sbml_R_rxn03537_c0)
   GTP + Adenosyl cobinamide phosphate → PPi + H plus + Adenosylcobinamide GDP  (cytosol_0)
   Note: PROTEIN_ASSOCIATION:Unknown